# Integrated stress response (ISR) signaling pathway - Gordonia sp. X0973
KEGG pathway goo04156
Organism: Gordonia sp. X0973 (Prokaryotes > Bacteria > Actinomycetota > Gordonia)
The steps and any description are KEGG's general ones. This genome's genes are matched to them by orthology.
Only part of this genome's gene assignments is listed here.
Class: Cellular Processes > Cell growth and death

Genes
  dnaK (HUN08_16360): molecular chaperone DnaK [K04043]
  groL (HUN08_02305): chaperonin GroEL [K04077; EC 5.6.1.7]
  htpG (HUN08_09620): molecular chaperone HtpG [K04079]
